A KEGG organism pathway
Organism: Streptomyces buecherae (Prokaryotes > Bacteria > Actinomycetota > Streptomyces) (part 1 of 3)
Genes are placed on KEGG's reference pathway by orthology. The organism may not use every step.

Reaction sequence 1:
(1) Pyruvate <=> (S)-2-Acetolactate. (S)-2-Acetolactate + CO2 <=> 2 Pyruvate (R00226, EC 2.2.1.6). Catalysed by acetolactate synthase I/II/III large subunit: H7H31_08325; acetolactate synthase I/III small subunit: ilvN (H7H31_08320).
(2) (S)-2-Acetolactate <=> 3-Hydroxy-3-methyl-2-oxobutanoic acid (R05071, EC 1.1.1.86). Catalysed by ketol-acid reductoisomerase: ilvC (H7H31_08315).
(3) 3-Hydroxy-3-methyl-2-oxobutanoic acid <=> (R)-2,3-Dihydroxy-3-methylbutanoate. (R)-2,3-Dihydroxy-3-methylbutanoate + NADP+ <=> 3-Hydroxy-3-methyl-2-oxobutanoic acid + NADPH + H+ (R04440, EC 1.1.1.86). Catalysed by ketol-acid reductoisomerase: ilvC.
Alternative to steps 2-3: (S)-2-Acetolactate => (R)-2,3-Dihydroxy-3-methylbutanoate. (R)-2,3-Dihydroxy-3-methylbutanoate + NADP+ <=> (S)-2-Acetolactate + NADPH + H+ (R04439, EC 1.1.1.86). Catalysed by ketol-acid reductoisomerase: ilvC.
(4) (R)-2,3-Dihydroxy-3-methylbutanoate <=> 3-Methyl-2-oxobutanoic acid. (R)-2,3-Dihydroxy-3-methylbutanoate <=> 3-Methyl-2-oxobutanoic acid + H2O (R04441, EC 4.2.1.9). Catalysed by dihydroxy-acid dehydratase: ilvD (H7H31_18870).
(5) 3-Methyl-2-oxobutanoic acid <=> L-Valine. L-Valine + 2-Oxoglutarate <=> 3-Methyl-2-oxobutanoic acid + L-Glutamate (R01214, EC 2.6.1.42). Catalysed by branched-chain amino acid aminotransferase: H7H31_04245, H7H31_04465, H7H31_08260.
(6) New starting compound: 2-Oxobutanoate <=> (S)-2-Aceto-2-hydroxybutanoate. Pyruvate + 2-Oxobutanoate <=> (S)-2-Aceto-2-hydroxybutanoate + CO2 (R08648, EC 2.2.1.6). Catalysed by acetolactate synthase I/II/III large subunit: H7H31_08325; acetolactate synthase I/III small subunit: ilvN.
(7) (S)-2-Aceto-2-hydroxybutanoate <=> (R)-3-Hydroxy-3-methyl-2-oxopentanoate (R05069, EC 1.1.1.86). Catalysed by ketol-acid reductoisomerase: ilvC.
(8) (R)-3-Hydroxy-3-methyl-2-oxopentanoate <=> (R)-2,3-Dihydroxy-3-methylpentanoate. (R)-2,3-Dihydroxy-3-methylpentanoate + NADP+ <=> (R)-3-Hydroxy-3-methyl-2-oxopentanoate + NADPH + H+ (R05068, EC 1.1.1.86). Catalysed by ketol-acid reductoisomerase: ilvC.
(9) (R)-2,3-Dihydroxy-3-methylpentanoate <=> (S)-3-Methyl-2-oxopentanoic acid. (R)-2,3-Dihydroxy-3-methylpentanoate <=> (S)-3-Methyl-2-oxopentanoic acid + H2O (R05070, EC 4.2.1.9). Catalysed by dihydroxy-acid dehydratase: ilvD.
(10) (S)-3-Methyl-2-oxopentanoic acid <=> L-Isoleucine. L-Isoleucine + 2-Oxoglutarate <=> (S)-3-Methyl-2-oxopentanoic acid + L-Glutamate (R02199, EC 2.6.1.42). Catalysed by branched-chain amino acid aminotransferase: H7H31_04245, H7H31_04465, H7H31_08260.

Reaction sequence 2:
(1) 5-Phospho-alpha-D-ribose 1-diphosphate <=> 1-(5-Phospho-D-ribosyl)-ATP. 1-(5-Phospho-D-ribosyl)-ATP + Diphosphate <=> ATP + 5-Phospho-alpha-D-ribose 1-diphosphate (R01071, EC 2.4.2.17). Catalysed by ATP phosphoribosyltransferase: H7H31_03700.
(2) 1-(5-Phospho-D-ribosyl)-ATP <=> Phosphoribosyl-AMP. 1-(5-Phospho-D-ribosyl)-ATP + H2O <=> Phosphoribosyl-AMP + Diphosphate (R04035, EC 3.6.1.31). Catalysed by phosphoribosyl-ATP pyrophosphohydrolase: H7H31_03705.
(3) Phosphoribosyl-AMP <=> 5-(5-Phospho-D-ribosylaminoformimino)-1-(5-phosphoribosyl)-imidazole-4-carboxamide. Phosphoribosyl-AMP + H2O <=> 5-(5-Phospho-D-ribosylaminoformimino)-1-(5-phosphoribosyl)-imidazole-4-carboxamide (R04037, EC 3.5.4.19). Catalysed by phosphoribosyl-AMP cyclohydrolase: hisI (H7H31_27300).
(4) 5-(5-Phospho-D-ribosylaminoformimino)-1-(5-phosphoribosyl)-imidazole-4-carboxamide <=> N-(5'-Phospho-D-1'-ribulosylformimino)-5-amino-1-(5''-phospho-D-ribosyl)-4-imidazolecarboxamide (R04640, EC 5.3.1.16). Catalysed by phosphoribosyl isomerase A: priA (H7H31_27250).
(5) N-(5'-Phospho-D-1'-ribulosylformimino)-5-amino-1-(5''-phospho-D-ribosyl)-4-imidazolecarboxamide <=> D-erythro-1-(Imidazol-4-yl)glycerol 3-phosphate. N-(5'-Phospho-D-1'-ribulosylformimino)-5-amino-1-(5''-phospho-D-ribosyl)-4-imidazolecarboxamide + L-Glutamine <=> D-erythro-1-(Imidazol-4-yl)glycerol 3-phosphate + 1-(5'-Phosphoribosyl)-5-amino-4-imidazolecarboxamide + L-Glutamate (R04558, EC 4.3.2.10). Catalysed by imidazole glycerol-phosphate synthase subunit HisF: hisF (H7H31_27260); imidazole glycerol-phosphate synthase subunit HisH: hisH (H7H31_27245).
(6) D-erythro-1-(Imidazol-4-yl)glycerol 3-phosphate <=> 3-(Imidazol-4-yl)-2-oxopropyl phosphate. D-erythro-1-(Imidazol-4-yl)glycerol 3-phosphate <=> 3-(Imidazol-4-yl)-2-oxopropyl phosphate + H2O (R03457, EC 4.2.1.19). Catalysed by imidazoleglycerol-phosphate dehydratase: hisB (H7H31_27235).
(7) 3-(Imidazol-4-yl)-2-oxopropyl phosphate <=> L-Histidinol phosphate. L-Histidinol phosphate + 2-Oxoglutarate <=> 3-(Imidazol-4-yl)-2-oxopropyl phosphate + L-Glutamate (R03243, EC 2.6.1.9). Catalysed by histidinol-phosphate aminotransferase: hisC (H7H31_16630), H7H31_27230, H7H31_27995.
(8) L-Histidinol phosphate <=> L-Histidinol. L-Histidinol phosphate + H2O <=> L-Histidinol + Orthophosphate (R03013, EC 3.1.3.15). Catalysed by histidinol-phosphatase: hisN (H7H31_10330).
(9) L-Histidinol <=> L-Histidinal. L-Histidinol + NAD+ <=> L-Histidinal + NADH + H+ (R03012, EC 1.1.1.23). Catalysed by histidinol dehydrogenase: hisD (H7H31_27225).
(10) L-Histidinal <=> L-Histidine. L-Histidinal + H2O + NAD+ <=> L-Histidine + NADH + H+ (R01163, EC 1.1.1.23). Catalysed by histidinol dehydrogenase: hisD.

Reaction sequence 3:
(1) L-Glutamate <=> L-Glutamyl-tRNA(Glu). tRNA(Glu) + L-Glutamate + ATP <=> L-Glutamyl-tRNA(Glu) + Diphosphate + AMP (R05578, EC 6.1.1.17). Catalysed by glutamyl-tRNA synthetase: H7H31_08180.
(2) L-Glutamyl-tRNA(Glu) <=> (S)-4-Amino-5-oxopentanoate. L-Glutamyl-tRNA(Glu) + NADPH + H+ <=> (S)-4-Amino-5-oxopentanoate + tRNA(Glu) + NADP+ (R04109, EC 1.2.1.70). Catalysed by glutamyl-tRNA reductase: hemA (H7H31_14140).
(3) (S)-4-Amino-5-oxopentanoate <=> 5-Aminolevulinate. 5-Aminolevulinate <=> (S)-4-Amino-5-oxopentanoate (R02272, EC 5.4.3.8). Catalysed by glutamate-1-semialdehyde 2,1-aminomutase: hemL (H7H31_13825), H7H31_29390.
(4) 5-Aminolevulinate <=> Porphobilinogen. 2 5-Aminolevulinate <=> Porphobilinogen + 2 H2O (R00036, EC 4.2.1.24). Catalysed by porphobilinogen synthase: hemB (H7H31_14125).
(5) Porphobilinogen <=> Hydroxymethylbilane. 4 Porphobilinogen + H2O <=> Hydroxymethylbilane + 4 Ammonia (R00084, EC 2.5.1.61). Catalysed by hydroxymethylbilane synthase: hemC (H7H31_14135), hemC (H7H31_18515).
(6) Hydroxymethylbilane <=> Uroporphyrinogen III. Hydroxymethylbilane <=> Uroporphyrinogen III + H2O (R03165, EC 4.2.1.75). Catalysed by uroporphyrinogen-III synthase: H7H31_22630; uroporphyrinogen III methyltransferase / synthase: H7H31_14130.
(7) Uroporphyrinogen III <=> Coproporphyrinogen III. Uroporphyrinogen III <=> Coproporphyrinogen III + 4 CO2 (R03197, EC 4.1.1.37). Catalysed by uroporphyrinogen decarboxylase: hemE (H7H31_06470).
(8) Coproporphyrinogen III <=> Protoporphyrinogen IX. Coproporphyrinogen III + 2 S-Adenosyl-L-methionine <=> Protoporphyrinogen IX + 2 CO2 + 2 L-Methionine + 2 5'-Deoxyadenosine (R06895, EC 1.3.98.3). Catalysed by oxygen-independent coproporphyrinogen III oxidase: H7H31_30160.
(9) Protoporphyrinogen IX <=> Protoporphyrin. Protoporphyrinogen IX + 3 Oxygen <=> Protoporphyrin + 3 Hydrogen peroxide (R03222, EC 1.3.3.4). Catalysed by protoporphyrinogen/coproporphyrinogen III oxidase: hemG (H7H31_06445), H7H31_09690, H7H31_33040.
(10) Protoporphyrin <=> Heme. Protoporphyrin + Fe2+ <=> Heme + 2 H+ (R00310, EC 4.98.1.1). Catalysed by protoporphyrin/coproporphyrin ferrochelatase: H7H31_07040.

Reaction sequence 4:
(1) D-Glyceraldehyde 3-phosphate + Pyruvate <=> 1-Deoxy-D-xylulose 5-phosphate. Pyruvate + D-Glyceraldehyde 3-phosphate <=> 1-Deoxy-D-xylulose 5-phosphate + CO2 (R05636, EC 2.2.1.7). Catalysed by 1-deoxy-D-xylulose-5-phosphate synthase: H7H31_06520, H7H31_09635, H7H31_11140.
(2) 1-Deoxy-D-xylulose 5-phosphate <=> 2-C-Methyl-D-erythritol 4-phosphate. 2-C-Methyl-D-erythritol 4-phosphate + NADP+ <=> 1-Deoxy-D-xylulose 5-phosphate + NADPH + H+ (R05688, EC 1.1.1.267). Catalysed by 1-deoxy-D-xylulose-5-phosphate reductoisomerase: H7H31_07720.
(3) 2-C-Methyl-D-erythritol 4-phosphate <=> 4-(Cytidine 5'-diphospho)-2-C-methyl-D-erythritol. 2-C-Methyl-D-erythritol 4-phosphate + CTP <=> 4-(Cytidine 5'-diphospho)-2-C-methyl-D-erythritol + Diphosphate (R05633, EC 2.7.7.60). Catalysed by 2-C-methyl-D-erythritol 4-phosphate cytidylyltransferase: H7H31_19645.
(4) 4-(Cytidine 5'-diphospho)-2-C-methyl-D-erythritol <=> 2-Phospho-4-(cytidine 5'-diphospho)-2-C-methyl-D-erythritol. 4-(Cytidine 5'-diphospho)-2-C-methyl-D-erythritol + ATP <=> 2-Phospho-4-(cytidine 5'-diphospho)-2-C-methyl-D-erythritol + ADP (R05634, EC 2.7.1.148). Catalysed by 4-diphosphocytidyl-2-C-methyl-D-erythritol kinase: H7H31_12085.
(5) 2-Phospho-4-(cytidine 5'-diphospho)-2-C-methyl-D-erythritol <=> 2-C-Methyl-D-erythritol 2,4-cyclodiphosphate. 2-Phospho-4-(cytidine 5'-diphospho)-2-C-methyl-D-erythritol <=> 2-C-Methyl-D-erythritol 2,4-cyclodiphosphate + CMP (R05637, EC 4.6.1.12). Catalysed by 2-C-methyl-D-erythritol 2,4-cyclodiphosphate synthase: H7H31_19650.
(6) 2-C-Methyl-D-erythritol 2,4-cyclodiphosphate <=> 1-Hydroxy-2-methyl-2-butenyl 4-diphosphate. 2-C-Methyl-D-erythritol 2,4-cyclodiphosphate + 2 Reduced ferredoxin <=> 1-Hydroxy-2-methyl-2-butenyl 4-diphosphate + H2O + 2 Oxidized ferredoxin (R08689, EC 1.17.7.1). Catalysed by (E)-4-hydroxy-3-methylbut-2-enyl-diphosphate synthase: ispG (H7H31_07710), ispG (H7H31_11145). Alternatively: 1-Hydroxy-2-methyl-2-butenyl 4-diphosphate + H2O + Oxidized flavodoxin <=> 2-C-Methyl-D-erythritol 2,4-cyclodiphosphate + Reduced flavodoxin (R10859, EC 1.17.7.3). Catalysed by (E)-4-hydroxy-3-methylbut-2-enyl-diphosphate synthase: ispG.
(7) 1-Hydroxy-2-methyl-2-butenyl 4-diphosphate <=> Isopentenyl diphosphate. 1-Hydroxy-2-methyl-2-butenyl 4-diphosphate + 2 Reduced ferredoxin + 2 H+ <=> Isopentenyl diphosphate + 2 Oxidized ferredoxin + H2O (R05884, EC 1.17.7.4). Catalysed by 4-hydroxy-3-methylbut-2-en-1-yl diphosphate reductase: H7H31_11130, H7H31_11295.
(8) Isopentenyl diphosphate <=> Dimethylallyl diphosphate (R01123, EC 5.3.3.2). Catalysed by isopentenyl-diphosphate Delta-isomerase: idi (H7H31_30030).

Reaction sequence 5:
(1) L-Glutamyl-tRNA(Glu) <=> (S)-4-Amino-5-oxopentanoate. Reaction R04109 (hemA), as in step 2 of reaction sequence 3.
(2) (S)-4-Amino-5-oxopentanoate <=> 5-Aminolevulinate. Reaction R02272 (hemL, H7H31_29390), as in step 3 of reaction sequence 3.
(3) 5-Aminolevulinate <=> Porphobilinogen. Reaction R00036 (hemB), as in step 4 of reaction sequence 3.
(4) Porphobilinogen <=> Hydroxymethylbilane. Reaction R00084 (hemC), as in step 5 of reaction sequence 3.
(5) Hydroxymethylbilane <=> Uroporphyrinogen III. Reaction R03165 (H7H31_22630, H7H31_14130), as in step 6 of reaction sequence 3.
(6) Uroporphyrinogen III <=> Precorrin 2. 2 S-Adenosyl-L-methionine + Uroporphyrinogen III <=> 2 S-Adenosyl-L-homocysteine + Precorrin 2 (R03194, EC 2.1.1.107). Catalysed by uroporphyrin-III C-methyltransferase / precorrin-2 dehydrogenase / sirohydrochlorin ferrochelatase: cobA (H7H31_04305); uroporphyrinogen III methyltransferase / synthase: H7H31_14130.
(7) Precorrin 2 <=> Sirohydrochlorin. Precorrin 2 + NAD+ <=> Sirohydrochlorin + NADH + H+ (R03947, EC 1.3.1.76). Catalysed by uroporphyrin-III C-methyltransferase / precorrin-2 dehydrogenase / sirohydrochlorin ferrochelatase: cobA.
(8) Sirohydrochlorin <=> Siroheme. Siroheme + 2 H+ <=> Fe2+ + Sirohydrochlorin (R02864, EC 4.99.1.4). Catalysed by uroporphyrin-III C-methyltransferase / precorrin-2 dehydrogenase / sirohydrochlorin ferrochelatase: cobA.

Reaction sequence 6:
(1) Chorismate <=> Anthranilate. Chorismate + Ammonia <=> Anthranilate + Pyruvate + H2O (R00985, EC 4.1.3.27). Catalysed by anthranilate synthase component I: H7H31_27305; anthranilate synthase: H7H31_11210, H7H31_25335. Alternatively: Chorismate + L-Glutamine <=> Anthranilate + Pyruvate + L-Glutamate (R00986, EC 4.1.3.27). Catalysed by anthranilate synthase component I: H7H31_27305; anthranilate synthase: H7H31_11210, H7H31_25335.
(2) Anthranilate <=> N-(5-Phospho-D-ribosyl)anthranilate. N-(5-Phospho-D-ribosyl)anthranilate + Diphosphate <=> Anthranilate + 5-Phospho-alpha-D-ribose 1-diphosphate (R01073, EC 2.4.2.18). Catalysed by anthranilate phosphoribosyltransferase: trpD (H7H31_26785).
(3) N-(5-Phospho-D-ribosyl)anthranilate <=> 1-(2-Carboxyphenylamino)-1-deoxy-D-ribulose 5-phosphate (R03509, EC 5.3.1.24). Catalysed by phosphoribosyl isomerase A: priA.
(4) 1-(2-Carboxyphenylamino)-1-deoxy-D-ribulose 5-phosphate <=> Indoleglycerol phosphate. 1-(2-Carboxyphenylamino)-1-deoxy-D-ribulose 5-phosphate <=> Indoleglycerol phosphate + CO2 + H2O (R03508, EC 4.1.1.48). Catalysed by indole-3-glycerol phosphate synthase: trpC (H7H31_27330).
(5) Indoleglycerol phosphate <=> L-Tryptophan. L-Serine + Indoleglycerol phosphate <=> L-Tryptophan + D-Glyceraldehyde 3-phosphate + H2O (R02722, EC 4.2.1.20). Catalysed by tryptophan synthase alpha chain: H7H31_27340; tryptophan synthase beta chain: trpB (H7H31_27335).

Reaction sequence 7:
(1) L-Aspartate <=> 4-Phospho-L-aspartate. ATP + L-Aspartate <=> ADP + 4-Phospho-L-aspartate (R00480, EC 2.7.2.4). Catalysed by aspartate kinase: H7H31_17720, H7H31_25470.
(2) 4-Phospho-L-aspartate <=> L-Aspartate 4-semialdehyde. L-Aspartate 4-semialdehyde + Orthophosphate + NADP+ <=> 4-Phospho-L-aspartate + NADPH + H+ (R02291, EC 1.2.1.11). Catalysed by aspartate-semialdehyde dehydrogenase: H7H31_17725, H7H31_25730.
(3) L-Aspartate 4-semialdehyde <=> L-Homoserine. L-Homoserine + NAD+ <=> L-Aspartate 4-semialdehyde + NADH + H+ (R01773, EC 1.1.1.3). Catalysed by homoserine dehydrogenase: H7H31_09260. Alternatively: L-Homoserine + NADP+ <=> L-Aspartate 4-semialdehyde + NADPH + H+ (R01775, EC 1.1.1.3). Catalysed by homoserine dehydrogenase: H7H31_09260.
(4) L-Homoserine <=> O-Phospho-L-homoserine. ATP + L-Homoserine <=> ADP + O-Phospho-L-homoserine (R01771, EC 2.7.1.39). Catalysed by homoserine kinase: H7H31_09250.
(5) O-Phospho-L-homoserine <=> L-Threonine. O-Phospho-L-homoserine + H2O <=> L-Threonine + Orthophosphate (R01466, EC 4.2.3.1). Catalysed by threonine synthase: H7H31_09255, H7H31_20000, H7H31_30575.

Reaction sequence 8 (genes listed for only part of it):
(1) Geranylgeranyl diphosphate <=> Prephytoene diphosphate. 2 Geranylgeranyl diphosphate <=> Diphosphate + Prephytoene diphosphate (R02065, EC 2.5.1.32). Catalysed by 15-cis-phytoene synthase: H7H31_01620, H7H31_19490, hpnD (H7H31_30090).
(2) Prephytoene diphosphate <=> 15-cis-Phytoene. Prephytoene diphosphate <=> Diphosphate + 15-cis-Phytoene (R04218, EC 2.5.1.32). Catalysed by 15-cis-phytoene synthase: H7H31_01620, H7H31_19490, hpnD.
(3) 15-cis-Phytoene <=> 15,9'-dicis-Phytofluene. Reaction R09653. No gene is listed for this step.
(4) 15,9'-dicis-Phytofluene <=> 9,15,9'-tricis-zeta-Carotene. Reaction R09654. No gene is listed for this step.
(5) 9,15,9'-tricis-zeta-Carotene <=> 9,9'-dicis-zeta-Carotene. Reaction R09655. No gene is listed for this step.
(6) 9,9'-dicis-zeta-Carotene <=> 7,9,9'-tricis-Neurosporene. Reaction R09656. No gene is listed for this step.
(7) 7,9,9'-tricis-Neurosporene <=> 7,9,7',9'-tetracis-Lycopene. Reaction R09658. No gene is listed for this step.
(8) 7,9,7',9'-tetracis-Lycopene <=> Lycopene. Reaction R07512. No gene is listed for this step.
(9) From the product of step 2: 15-cis-Phytoene <=> all-trans-Phytofluene. 15-cis-Phytoene + Acceptor <=> all-trans-Phytofluene + Reduced acceptor (R09692, EC 1.3.99.28, 1.3.99.29, 1.3.99.31). Catalysed by phytoene desaturase: H7H31_01615.
(10) all-trans-Phytofluene <=> all-trans-zeta-Carotene. all-trans-Phytofluene + Acceptor <=> all-trans-zeta-Carotene + Reduced acceptor (R04787, EC 1.3.99.28, 1.3.99.29, 1.3.99.31). Catalysed by phytoene desaturase: H7H31_01615.
(11) all-trans-zeta-Carotene <=> all-trans-Neurosporene. all-trans-zeta-Carotene + Reduced acceptor + Oxygen <=> all-trans-Neurosporene + 2 H2O + Acceptor (R04798, EC 1.3.99.26, 1.3.99.28, 1.3.99.31). Catalysed by phytoene desaturase: H7H31_01615.
(12) all-trans-Neurosporene <=> Lycopene. all-trans-Neurosporene + Reduced acceptor + Oxygen <=> Lycopene + Acceptor + 2 H2O (R04800, EC 1.3.99.26, 1.3.99.31). Catalysed by phytoene desaturase: H7H31_01615.

Reaction sequence 9:
(1) Ammonia <=> L-Glutamine. ATP + L-Glutamate + Ammonia <=> ADP + Orthophosphate + L-Glutamine (R00253, EC 6.3.1.2). Catalysed by glutamine synthetase: H7H31_00255, H7H31_04735, glnA (H7H31_26320), glnA (H7H31_26535).
(2) L-Glutamine <=> Carbamoyl phosphate. 2 ATP + L-Glutamine + HCO3- + H2O <=> 2 ADP + Orthophosphate + L-Glutamate + Carbamoyl phosphate (R00575, EC 6.3.5.5). Catalysed by carbamoyl-phosphate synthase large subunit: carB (H7H31_03940); carbamoyl-phosphate synthase small subunit: carA (H7H31_03945).
(3) Carbamoyl phosphate <=> L-Citrulline. Carbamoyl phosphate + L-Ornithine <=> Orthophosphate + L-Citrulline (R01398, EC 2.1.3.3). Catalysed by ornithine carbamoyltransferase: argF (H7H31_06660), H7H31_24035.
(4) L-Citrulline <=> N-(L-Arginino)succinate. ATP + L-Citrulline + L-Aspartate <=> AMP + Diphosphate + N-(L-Arginino)succinate (R01954, EC 6.3.4.5). Catalysed by argininosuccinate synthase: H7H31_04410.
(5) N-(L-Arginino)succinate <=> L-Arginine. N-(L-Arginino)succinate <=> Fumarate + L-Arginine (R01086, EC 4.3.2.1). Catalysed by argininosuccinate lyase: argH (H7H31_04405).
(6) L-Arginine <=> CO2 + Ammonia. L-Arginine + 2 H2O <=> L-Ornithine + CO2 + 2 Ammonia (R13308, EC 3.5.3.27). Catalysed by arginine dihydrolase: H7H31_26075.

Reaction sequence 10:
(1) 3-Methyl-2-oxobutanoic acid + Acetyl-CoA <=> alpha-Isopropylmalate. alpha-Isopropylmalate + CoA <=> Acetyl-CoA + 3-Methyl-2-oxobutanoic acid + H2O (R01213, EC 2.3.3.13). Catalysed by 2-isopropylmalate synthase: H7H31_08255, leuA (H7H31_24880).
(2) alpha-Isopropylmalate <=> (2R,3S)-3-Isopropylmalate. alpha-Isopropylmalate <=> 2-Isopropylmaleate + H2O (R03968, EC 4.2.1.33). Catalysed by 3-isopropylmalate/(R)-2-methylmalate dehydratase large subunit: leuC (H7H31_08145); 3-isopropylmalate/(R)-2-methylmalate dehydratase small subunit: leuD (H7H31_08140). Then: (2R,3S)-3-Isopropylmalate <=> 2-Isopropylmaleate + H2O (R04001, EC 4.2.1.33). Catalysed by 3-isopropylmalate/(R)-2-methylmalate dehydratase large subunit: leuC; 3-isopropylmalate/(R)-2-methylmalate dehydratase small subunit: leuD.
(3) (2R,3S)-3-Isopropylmalate => 4-Methyl-2-oxopentanoate. (2R,3S)-3-Isopropylmalate + NAD+ <=> (2S)-2-Isopropyl-3-oxosuccinate + NADH + H+ (R04426, EC 1.1.1.85). Catalysed by 3-isopropylmalate dehydrogenase: H7H31_08265. Then: 4-Methyl-2-oxopentanoate + CO2 <=> (2S)-2-Isopropyl-3-oxosuccinate (R01652). Non-enzymatic.

Reaction sequence 11:
(1) Dimethylallyl diphosphate + Isopentenyl diphosphate <=> Geranyl diphosphate. Dimethylallyl diphosphate + Isopentenyl diphosphate <=> Diphosphate + Geranyl diphosphate (R01658, EC 2.5.1.1). Catalysed by geranylgeranyl diphosphate synthase, type I: H7H31_01610, H7H31_09710, H7H31_11125, H7H31_30100, H7H31_33030.
(2) Geranyl diphosphate + Isopentenyl diphosphate <=> trans,trans-Farnesyl diphosphate. Geranyl diphosphate + Isopentenyl diphosphate <=> Diphosphate + trans,trans-Farnesyl diphosphate (R02003, EC 2.5.1.10). Catalysed by geranylgeranyl diphosphate synthase, type I: H7H31_01610, H7H31_09710, H7H31_11125, H7H31_30100, H7H31_33030.
(3) trans,trans-Farnesyl diphosphate + Isopentenyl diphosphate <=> Geranylgeranyl diphosphate. trans,trans-Farnesyl diphosphate + Isopentenyl diphosphate <=> Diphosphate + Geranylgeranyl diphosphate (R02061, EC 2.5.1.29). Catalysed by geranylgeranyl diphosphate synthase, type I: H7H31_01610, H7H31_09710, H7H31_11125, H7H31_30100, H7H31_33030.

Reaction sequence 12:
(1) L-Serine <=> O-Acetyl-L-serine. L-Serine + Acetyl-CoA <=> O-Acetyl-L-serine + CoA (R00586, EC 2.3.1.30). Catalysed by serine O-acetyltransferase: H7H31_25420.
(2) O-Acetyl-L-serine + Hydrogen sulfide <=> L-Cysteine. O-Acetyl-L-serine + Hydrogen sulfide <=> L-Cysteine + Acetate (R00897, EC 2.5.1.47). Catalysed by cysteine synthase: H7H31_02635.

Reaction sequence 13 (genes listed for only part of it):
(1) GTP <=> 2,5-Diamino-6-(5-phospho-D-ribosylamino)pyrimidin-4(3H)-one. GTP + 4 H2O <=> Formate + 2,5-Diamino-6-(5-phospho-D-ribosylamino)pyrimidin-4(3H)-one + 2 Orthophosphate (R00425, EC 3.5.4.25). Catalysed by 3,4-dihydroxy 2-butanone 4-phosphate synthase / GTP cyclohydrolase II: H7H31_03715.
(2) 2,5-Diamino-6-(5-phospho-D-ribosylamino)pyrimidin-4(3H)-one <=> 5-Amino-6-(5'-phosphoribosylamino)uracil. 2,5-Diamino-6-(5-phospho-D-ribosylamino)pyrimidin-4(3H)-one + H2O <=> 5-Amino-6-(5'-phosphoribosylamino)uracil + Ammonia (R03459, EC 3.5.4.26). Catalysed by diaminohydroxyphosphoribosylaminopyrimidine deaminase / 5-amino-6-(5-phosphoribosylamino)uracil reductase: ribD (H7H31_03730).
(3) 5-Amino-6-(5'-phosphoribosylamino)uracil <=> 5-Amino-6-(5'-phospho-D-ribitylamino)uracil. 5-Amino-6-(5'-phospho-D-ribitylamino)uracil + NADP+ <=> 5-Amino-6-(5'-phosphoribosylamino)uracil + NADPH + H+ (R03458, EC 1.1.1.193). Catalysed by diaminohydroxyphosphoribosylaminopyrimidine deaminase / 5-amino-6-(5-phosphoribosylamino)uracil reductase: ribD.
(4) 5-Amino-6-(5'-phospho-D-ribitylamino)uracil <=> 5-Amino-6-(1-D-ribitylamino)uracil. Reaction R07280. No gene is listed for this step.
(5) New starting compound: D-Ribulose 5-phosphate <=> L-3,4-Dihydroxybutan-2-one 4-phosphate. D-Ribulose 5-phosphate <=> L-3,4-Dihydroxybutan-2-one 4-phosphate + Formate (R07281, EC 4.1.99.12). Catalysed by 3,4-dihydroxy 2-butanone 4-phosphate synthase / GTP cyclohydrolase II: H7H31_03715.
(6) 5-Amino-6-(1-D-ribitylamino)uracil + L-3,4-Dihydroxybutan-2-one 4-phosphate <=> 6,7-Dimethyl-8-(D-ribityl)lumazine. 5-Amino-6-(1-D-ribitylamino)uracil + L-3,4-Dihydroxybutan-2-one 4-phosphate <=> 6,7-Dimethyl-8-(D-ribityl)lumazine + 2 H2O + Orthophosphate (R04457, EC 2.5.1.78). Catalysed by 6,7-dimethyl-8-ribityllumazine synthase: H7H31_03710.
(7) 6,7-Dimethyl-8-(D-ribityl)lumazine <=> Riboflavin. 2 6,7-Dimethyl-8-(D-ribityl)lumazine <=> Riboflavin + 5-Amino-6-(1-D-ribitylamino)uracil (R00066, EC 2.5.1.9). Catalysed by riboflavin synthase: H7H31_03725.
(8) Riboflavin <=> FMN. ATP + Riboflavin <=> ADP + FMN (R00549, EC 2.7.1.26). Catalysed by riboflavin kinase / FMN adenylyltransferase: H7H31_07640.
(9) FMN <=> FAD. ATP + FMN <=> Diphosphate + FAD (R00161, EC 2.7.7.2). Catalysed by riboflavin kinase / FMN adenylyltransferase: H7H31_07640.

Reaction sequence 14 (genes listed for only part of it):
(1) L-Aspartate <=> 4-Phospho-L-aspartate. Reaction R00480 (H7H31_17720, H7H31_25470), as in step 1 of reaction sequence 7.
(2) 4-Phospho-L-aspartate <=> L-Aspartate 4-semialdehyde. Reaction R02291 (H7H31_17725, H7H31_25730), as in step 2 of reaction sequence 7.
(3) L-Aspartate 4-semialdehyde <=> (2S,4S)-4-Hydroxy-2,3,4,5-tetrahydrodipicolinate. L-Aspartate 4-semialdehyde + Pyruvate <=> (2S,4S)-4-Hydroxy-2,3,4,5-tetrahydrodipicolinate + H2O (R10147, EC 4.3.3.7). Catalysed by 4-hydroxy-tetrahydrodipicolinate synthase: dapA (H7H31_00370), dapA (H7H31_07525), H7H31_16755, H7H31_29885, H7H31_30240.
(4) (2S,4S)-4-Hydroxy-2,3,4,5-tetrahydrodipicolinate <=> 2,3,4,5-Tetrahydrodipicolinate. 2,3,4,5-Tetrahydrodipicolinate + NAD+ + H2O <=> (2S,4S)-4-Hydroxy-2,3,4,5-tetrahydrodipicolinate + NADH + H+ (R04198, EC 1.17.1.8). Catalysed by 4-hydroxy-tetrahydrodipicolinate reductase: H7H31_00520, H7H31_07550. Alternatively: 2,3,4,5-Tetrahydrodipicolinate + NADP+ + H2O <=> (2S,4S)-4-Hydroxy-2,3,4,5-tetrahydrodipicolinate + NADPH + H+ (R04199, EC 1.17.1.8). Catalysed by 4-hydroxy-tetrahydrodipicolinate reductase: H7H31_00520, H7H31_07550.
(5) 2,3,4,5-Tetrahydrodipicolinate <=> LL-2,6-Diaminoheptanedioate. Reaction R07613. No gene is listed for this step.
(6) LL-2,6-Diaminoheptanedioate <=> meso-2,6-Diaminoheptanedioate (R02735, EC 5.1.1.7). Catalysed by diaminopimelate epimerase: H7H31_07300.
(7) meso-2,6-Diaminoheptanedioate <=> L-Lysine. meso-2,6-Diaminoheptanedioate <=> L-Lysine + CO2 (R00451, EC 4.1.1.20). Catalysed by diaminopimelate decarboxylase: H7H31_00840, H7H31_05365, lysA (H7H31_09265), H7H31_22085.

Reaction sequence 15 (genes listed for only part of it):
(1) Acetyl-CoA + Oxaloacetate <=> Citrate. Citrate + CoA <=> Acetyl-CoA + H2O + Oxaloacetate (R00351, EC 2.3.3.1). Catalysed by citrate synthase: H7H31_07125, H7H31_07130, H7H31_20600, H7H31_23555.
(2) Citrate <=> cis-Aconitate. Citrate <=> cis-Aconitate + H2O (R01325, EC 4.2.1.3). Catalysed by aconitate hydratase: H7H31_06560.
(3) cis-Aconitate <=> Isocitrate. Isocitrate <=> cis-Aconitate + H2O (R01900, EC 4.2.1.3). Catalysed by aconitate hydratase: H7H31_06560.
(4) Isocitrate <=> Glyoxylate. Reaction R00479. No gene is listed for this step.
(5) Acetyl-CoA + Glyoxylate <=> (S)-Malate. (S)-Malate + CoA <=> Acetyl-CoA + H2O + Glyoxylate (R00472, EC 2.3.3.9). Catalysed by malate synthase: aceB (H7H31_05820).
(6) (S)-Malate <=> Oxaloacetate. (S)-Malate + NAD+ <=> Oxaloacetate + NADH + H+ (R00342, EC 1.1.1.37). Catalysed by malate dehydrogenase: H7H31_21050.

Reaction sequence 16 (genes listed for only part of it):
(1) Chorismate <=> 4-Hydroxybenzoate. Reaction R01302. No gene is listed for this step.
(2) 4-Hydroxybenzoate + all-trans-Polyprenyl diphosphate <=> 4-Hydroxy-3-polyprenylbenzoate. all-trans-Polyprenyl diphosphate + 4-Hydroxybenzoate <=> 4-Hydroxy-3-polyprenylbenzoate + Diphosphate (R05000, EC 2.5.1.39). Catalysed by 4-hydroxybenzoate polyprenyltransferase: H7H31_13765.
(3) 4-Hydroxy-3-polyprenylbenzoate <=> 2-Polyprenylphenol. 2-Polyprenylphenol + CO2 <=> 4-Hydroxy-3-polyprenylbenzoate (R04985, EC 4.1.1.98). Catalysed by 4-hydroxy-3-polyprenylbenzoate decarboxylase: H7H31_13770; flavin prenyltransferase: H7H31_13760.
(4) 2-Polyprenylphenol <=> 2-Polyprenyl-6-hydroxyphenol. Reaction R08768. No gene is listed for this step.
(5) 2-Polyprenyl-6-hydroxyphenol <=> 2-Polyprenyl-6-methoxyphenol. 2-Polyprenyl-6-hydroxyphenol + S-Adenosyl-L-methionine <=> 2-Polyprenyl-6-methoxyphenol + S-Adenosyl-L-homocysteine (R08769, EC 2.1.1.222). Catalysed by 2-polyprenyl-6-hydroxyphenyl methylase / 3-demethylubiquinone-9 3-methyltransferase: ubiG (H7H31_31075).
(6) 2-Polyprenyl-6-methoxyphenol <=> 2-Methoxy-6-all-trans-polyprenyl-1,4-benzoquinol. Reaction R12658. No gene is listed for this step.
(7) 2-Methoxy-6-all-trans-polyprenyl-1,4-benzoquinol <=> 5-Methoxy-2-methyl-3-(all-trans-polyprenyl)benzene-1,4-diol. S-Adenosyl-L-methionine + 2-Methoxy-6-all-trans-polyprenyl-1,4-benzoquinol <=> S-Adenosyl-L-homocysteine + 5-Methoxy-2-methyl-3-(all-trans-polyprenyl)benzene-1,4-diol (R09737, EC 2.1.1.201). Catalysed by demethylmenaquinone methyltransferase / 2-methoxy-6-polyprenyl-1,4-benzoquinol methylase: H7H31_13690.
(8) 5-Methoxy-2-methyl-3-(all-trans-polyprenyl)benzene-1,4-diol <=> 3-Demethylubiquinol. Reaction R12067. No gene is listed for this step.
(9) 3-Demethylubiquinol <=> Ubiquinol. S-Adenosyl-L-methionine + 3-Demethylubiquinol <=> S-Adenosyl-L-homocysteine + Ubiquinol (R12657, EC 2.1.1.64). Catalysed by 2-polyprenyl-6-hydroxyphenyl methylase / 3-demethylubiquinone-9 3-methyltransferase: ubiG.

Reaction sequence 17:
(1) L-Valine <=> 3-Methyl-2-oxobutanoic acid. Reaction R01214 (H7H31_04245, H7H31_04465, H7H31_08260), as in step 5 of reaction sequence 1.
(2) 3-Methyl-2-oxobutanoic acid <=> 2-Dehydropantoate. 5,10-Methylenetetrahydrofolate + 3-Methyl-2-oxobutanoic acid + H2O <=> Tetrahydrofolate + 2-Dehydropantoate (R01226, EC 2.1.2.11). Catalysed by 3-methyl-2-oxobutanoate hydroxymethyltransferase: panB (H7H31_26225).
(3) 2-Dehydropantoate <=> (R)-Pantoate. (R)-Pantoate + NADP+ <=> 2-Dehydropantoate + NADPH + H+ (R02472, EC 1.1.1.169). Catalysed by 2-dehydropantoate 2-reductase: H7H31_31990.
(4) New starting compound: L-Aspartate <=> beta-Alanine. L-Aspartate <=> beta-Alanine + CO2 (R00489, EC 4.1.1.15). Catalysed by glutamate decarboxylase: H7H31_17600.
(5) (R)-Pantoate + beta-Alanine <=> Pantothenate. ATP + (R)-Pantoate + beta-Alanine <=> AMP + Diphosphate + Pantothenate (R02473, EC 6.3.2.1). Catalysed by pantoate--beta-alanine ligase: H7H31_18695.

Reaction sequence 18 (genes listed for only part of it):
(1) Phosphoenolpyruvate + D-Erythrose 4-phosphate <=> 2-Dehydro-3-deoxy-D-arabino-heptonate 7-phosphate. Phosphoenolpyruvate + D-Erythrose 4-phosphate + H2O <=> 2-Dehydro-3-deoxy-D-arabino-heptonate 7-phosphate + Orthophosphate (R01826, EC 2.5.1.54). Catalysed by 3-deoxy-7-phosphoheptulonate synthase: H7H31_11200, H7H31_26915.
(2) 2-Dehydro-3-deoxy-D-arabino-heptonate 7-phosphate <=> 3-Dehydroquinate. Reaction R03083. No gene is listed for this step.
(3) 3-Dehydroquinate <=> 3-Dehydroshikimate. 3-Dehydroquinate <=> 3-Dehydroshikimate + H2O (R03084, EC 4.2.1.10). Catalysed by 3-dehydroquinate dehydratase II: aroQ (H7H31_03995).
(4) 3-Dehydroshikimate <=> Shikimate. Reaction R02413. No gene is listed for this step.
(5) Shikimate <=> Shikimate 3-phosphate. Reaction R02412. No gene is listed for this step.
(6) Shikimate 3-phosphate <=> 5-O-(1-Carboxyvinyl)-3-phosphoshikimate. Phosphoenolpyruvate + Shikimate 3-phosphate <=> Orthophosphate + 5-O-(1-Carboxyvinyl)-3-phosphoshikimate (R03460, EC 2.5.1.19). Catalysed by 3-phosphoshikimate 1-carboxyvinyltransferase: aroA (H7H31_10310).
(7) 5-O-(1-Carboxyvinyl)-3-phosphoshikimate <=> Chorismate. 5-O-(1-Carboxyvinyl)-3-phosphoshikimate <=> Chorismate + Orthophosphate (R01714, EC 4.2.3.5). Catalysed by chorismate synthase: aroC (H7H31_04005).

Reaction sequence 19:
(1) Chorismate <=> Prephenate (R01715, EC 5.4.99.5). Catalysed by chorismate mutase: H7H31_27510; chorismate mutase: aroQ (H7H31_02260), H7H31_20870.
(2) Prephenate <=> Phenylpyruvate. Prephenate <=> Phenylpyruvate + H2O + CO2 (R01373, EC 4.2.1.51). Catalysed by prephenate dehydratase: pheA (H7H31_16835).
(3) Phenylpyruvate <=> L-Phenylalanine. L-Phenylalanine + 2-Oxoglutarate <=> Phenylpyruvate + L-Glutamate (R00694, EC 2.6.1.1, 2.6.1.9). Catalysed by aspartate aminotransferase: H7H31_13290; histidinol-phosphate aminotransferase: hisC, H7H31_27230, H7H31_27995.

Reaction sequence 20 (genes listed for only part of it):
(1) D-Glucose 1-phosphate <=> dTDP-glucose. Reaction R02328. No gene is listed for this step.
(2) dTDP-glucose <=> dTDP-4-oxo-6-deoxy-D-glucose. dTDP-glucose <=> dTDP-4-oxo-6-deoxy-D-glucose + H2O (R06513, EC 4.2.1.46). Catalysed by dTDP-glucose 4,6-dehydratase: H7H31_05945.
(3) dTDP-4-oxo-6-deoxy-D-glucose <=> dTDP-4-dehydro-beta-L-rhamnose (R06514, EC 5.1.3.13). Catalysed by dTDP-4-dehydrorhamnose 3,5-epimerase: H7H31_29395.
(4) dTDP-4-dehydro-beta-L-rhamnose <=> dTDP-L-rhamnose. dTDP-L-rhamnose + NADP+ <=> dTDP-4-dehydro-beta-L-rhamnose + NADPH + H+ (R02777, EC 1.1.1.133). Catalysed by dTDP-4-dehydrorhamnose reductase: rfbD (H7H31_29970).

This pathway is Biosynthesis of secondary metabolites - Streptomyces buecherae.
KEGG pathway sby01110
Class: Pathway map
